One subsystem of AGORA 1.03 Leuconostoc lactis KACC 91922, a genome-scale metabolic model of Leuconostoc lactis KACC 91922: 24 reactions and 17 genes.

reaction | equation | compartment | EC | gene rule | PMID
4-amino-4-deoxychorismate synthase | chorismate + L-glutamine => 4-amino-4-deoxychorismate + L-glutamate(1-) | cytosol | 2.6.1.85 | (g.241841.CDS.825 or g.241841.CDS.875) or g.241841.CDS.473 | -
4-aminobenzoate synthase | 4-amino-4-deoxychorismate => 4-Aminobenzoate + H+ + pyruvate | cytosol | 4.1.3.38 | g.241841.CDS.473 | -
dihydropteroate synthase | 2-Amino-4-hydroxy-6-hydroxymethyl-7,8-dihydropteridine + 4-Aminobenzoate => Dihydropteroate + H2O | cytosol | - | g.241841.CDS.1596 | -
dihydrofolate synthase | ATP + Dihydropteroate + L-glutamate(1-) => ADP + 7,8-Dihydrofolate + H+ + phosphate | cytosol | 6.3.2.12, 6.3.2.17 | (g.241841.CDS.1410 or g.241841.CDS.159 or g.241841.CDS.969) and (g.241841.CDS.1410 or g.241841.CDS.159 or g.241841.CDS.969) | -
dihydrofolate reductase | 7,8-Dihydrofolate + NADP+ <=> Folate + NADPH | cytosol | - | g.241841.CDS.920 | -
Dihydrofolate Reductase | 7,8-Dihydrofolate + H+ + NADPH <=> NADP+ + 5,6,7,8-Tetrahydrofolate | cytosol | 1.5.1.3 | g.241841.CDS.920 | -
TetrahydrofolateL-glutamate gamma-ligase (ADP-forming) | ATP + L-glutamate(1-) + 5,6,7,8-Tetrahydrofolate => ADP + H+ + phosphate + Tetrahydrofolyl-[Glu](2) | cytosol | 6.3.2.17 | (g.241841.CDS.1410 or g.241841.CDS.159 or g.241841.CDS.969) and (g.241841.CDS.1410 or g.241841.CDS.159 or g.241841.CDS.969) | -
Formate-Tetrahydrofolate Ligase | ATP + Formate + 5,6,7,8-Tetrahydrofolate => 10-Formyltetrahydrofolate + ADP + phosphate | cytosol | - | g.241841.CDS.318 | -
Folylpolyglutamate Synthetase (10Fthf) | 10-Formyltetrahydrofolate + ATP + 4 L-glutamate(1-) => 10-formyltetrahydrofolate-[Glu](5) + ADP + 3 H2O + H+ + phosphate | cytosol | - | (g.241841.CDS.159 or g.241841.CDS.969 or g.241841.CDS.1410) and (g.241841.CDS.1410 or g.241841.CDS.159 or g.241841.CDS.969) | -
Methenyltetrahydrofolate Cyclohydrolase | H2O + 5,10-Methenyltetrahydrofolate <=> 10-Formyltetrahydrofolate + H+ | cytosol | 1.5.1.15, 3.5.4.9 | g.241841.CDS.318 or (g.241841.CDS.62 and g.241841.CDS.62) | -
Glutamate formiminotransferase (EC 2.1.2.5) @ Glutamate formyltransferase | 5-Formiminotetrahydrofolate + L-glutamate(1-) <=> N-Formimidoyl-L-glutamate + H+ + 5,6,7,8-Tetrahydrofolate | cytosol | - | g.241841.CDS.191 | -
Glycine Cleavage System | Glycine + NAD+ + 5,6,7,8-Tetrahydrofolate => CO2 + 5,10-Methylenetetrahydrofolate + NADH + Ammonium | cytosol | 1.4.4.2, 1.8.1.4, 2.1.2.10 | g.241841.CDS.597 | -
methylenetetrahydrofolate reductase NADPH2 | 5-Methyltetrahydrofolate + NADP+ <=> 2 H+ + 5,10-Methylenetetrahydrofolate + NADPH | cytosol | - | unknown gene | -
Methylenetetrahydrofolate Dehydrogenase (NADP) | 5,10-Methylenetetrahydrofolate + NADP+ <=> 5,10-Methenyltetrahydrofolate + NADPH | cytosol | 1.5.1.5 | g.241841.CDS.62 and g.241841.CDS.62 | -
aminomethyltransferase | 5-formyltetrahydrofolate(2-) + H+ <=> H2O + 5,10-Methenyltetrahydrofolate | cytosol | - | g.241841.CDS.597 | -
Methylenetetrahydrofolate Dehydrogenase (NAD) | 5,10-Methylenetetrahydrofolate + NAD+ <=> 5,10-Methenyltetrahydrofolate + NADH | cytosol | 1.5.1.15 | - | -
dihydropteroate synthase | 2-Amino-4-hydroxy-6-hydroxymethyl-7,8-dihydropteridine diphosphate + 4-Aminobenzoate => Dihydropteroate + Diphosphate | cytosol | 2.5.1.15 | g.241841.CDS.1596 | -
dihydroneopterin aldolase | Dihydroneopterin => 2-Amino-4-hydroxy-6-hydroxymethyl-7,8-dihydropteridine + glycolaldehyde | cytosol | - | g.241841.CDS.1332 | -
2-amino-4-hydroxy-6-hydroxymethyldihydropteridine diphosphokinase | 2-Amino-4-hydroxy-6-hydroxymethyl-7,8-dihydropteridine + ATP => 2-Amino-4-hydroxy-6-hydroxymethyl-7,8-dihydropteridine diphosphate + AMP + H+ | cytosol | - | g.241841.CDS.1413 | -
5-Formethyltetrahydrofolate Cyclo-Ligase | 5-formyltetrahydrofolate(2-) + ATP => ADP + 5,10-Methenyltetrahydrofolate + phosphate | cytosol | 6.3.3.2 | g.241841.CDS.290 | -
GTP 7, 8-8, 9-Dihydrolase | GTP + H2O => Formamidopyrimidine nucleoside triphosphate | cytosol | 3.5.4.16 | g.241841.CDS.1346 or g.241841.CDS.992 | -
Formamidopyrimidine Nucleoside Triphosphate 7, 8-8, 9-Dihydrolase | Formamidopyrimidine nucleoside triphosphate + H2O => 2,5-Diaminopyrimidine nucleoside triphosphate + Formate + H+ | cytosol | 3.5.4.16 | g.241841.CDS.1346 or g.241841.CDS.992 | -
GTP 7, 8-8, 9-Dihydrolase | 2,5-Diaminopyrimidine nucleoside triphosphate => 2,5-Diamino-6-(5-triphosphoryl-3,4-trihydroxy-2-oxopentyl)- amino-4-oxopyrimidine | cytosol | 3.5.4.16 | g.241841.CDS.1346 or g.241841.CDS.992 | -
2-Amino-4-Hydroxy-6- (Erythro-1, 2, 3-Trihydroxypropyl) Dihydropteridine Triphosphate 7, 8-8, 9-Dihydrolase | 7,8-dihydroneopterin 3-triphosphate(4-) + H2O => 2,5-Diamino-6-(5-triphosphoryl-3,4-trihydroxy-2-oxopentyl)- amino-4-oxopyrimidine | cytosol | 3.5.4.16 | g.241841.CDS.1346 or g.241841.CDS.992 | -

Subsystem: Folate metabolism